One subsystem of C_symbiosum (DriesClose/Validation-PaRMMoSaHN), a genome-scale metabolic model of an organism or community that the file does not name: 3 reactions and 3 genes.

1. cyclohexanol:NAD+ oxidoreductase, EC 1.1.1.245
   H+ + NADH + Cyclohexanone <=> NAD + Hexalin  (cytosol)
   Genes: NOEMGP_14435

2. Phenylethylalcohol:NAD+ oxidoreductase, EC 1.1.1.1
   NAD + 2-phenylethanol <=> H+ + NADH + alpha-Tolualdehyde  (cytosol)
   Genes: NOEMGP_11310 or NOEMGP_12930

3. 4-Hydroxyphenylethanol:NAD+ oxidoreductase, EC 1.1.1.1
   NAD + Tyrosol <=> H+ + NADH + 4-Hydroxyphenylacetaldehyde  (cytosol)
   Genes: NOEMGP_11310 or NOEMGP_12930

Genes: NOEMGP_14435, NOEMGP_11310, NOEMGP_12930

Subsystem: m-cresol degradation